SRR9220527.asm1 (Gibbons-Lab/2021_microbiome_course_data): Transport, Inner Membrane (part 2 of 2)
Organism: an organism or community that the file does not name
173 reactions and 123 genes.
The model file names no subsystems; reactions are grouped by the subsystem or pathway that their identifiers have in BiGG, VMH, KEGG or MetaCyc, so a group may be only a fragment of its pathway.

- ATP [cytosol] + H2O [cytosol] + 1,2-dihexadec-9-enoyl-sn-glycerol 3-phosphate [cytosol] => ADP [cytosol] + H+ [cytosol] + 1,2-dihexadec-9-enoyl-sn-glycerol 3-phosphate [periplasm] + Phosphate [cytosol]. Phosphatidate transport via ABC system (n-C16:1, periplasm), encoded by k141_20_157 or k141_42_66.
- ATP [cytosol] + H2O [cytosol] + 1,2-dioctadecanoyl-sn-glycerol 3-phosphate [cytosol] => ADP [cytosol] + H+ [cytosol] + 1,2-dioctadecanoyl-sn-glycerol 3-phosphate [periplasm] + Phosphate [cytosol]. Phosphatidate transport via ABC system (n-C18:0, periplasm), encoded by k141_20_157 or k141_42_66.
- ATP [cytosol] + H2O [cytosol] + 1,2-dioctadec-11-enoyl-sn-glycerol 3-phosphate [cytosol] => ADP [cytosol] + H+ [cytosol] + 1,2-dioctadec-11-enoyl-sn-glycerol 3-phosphate [periplasm] + Phosphate [cytosol]. Phosphatidate transport via ABC system (n-C18:1, periplasm), encoded by k141_20_157 or k141_42_66.
- ATP [cytosol] + H2O [cytosol] + Phosphatidylethanolamine (didodecanoyl, n-C12:0) [cytosol] => ADP [cytosol] + H+ [cytosol] + Phosphatidylethanolamine (didodecanoyl, n-C12:0) [periplasm] + Phosphate [cytosol]. Phosphatidylethanolamine transport via ABC system (n-C12:0, periplasm), encoded by k141_20_157 or k141_42_66.
- ATP [cytosol] + H2O [cytosol] + Phosphatidylethanolamine (ditetradec-7-enoyl, n-C14:1) [cytosol] => ADP [cytosol] + H+ [cytosol] + Phosphatidylethanolamine (ditetradec-7-enoyl, n-C14:1) [periplasm] + Phosphate [cytosol]. Phosphatidylethanolamine transport via ABC system (n-C14:1, periplasm), encoded by k141_20_157 or k141_42_66.
- ATP [cytosol] + H2O [cytosol] + Phosphatidylglycerol (didodecanoyl, n-C12:0) [cytosol] => ADP [cytosol] + H+ [cytosol] + Phosphatidylglycerol (didodecanoyl, n-C12:0) [periplasm] + Phosphate [cytosol]. Phosphatidylglycerol transport via ABC system (n-C12:0, periplasm), encoded by k141_20_157 or k141_42_66.
- ATP [cytosol] + H2O [cytosol] + Phosphatidylglycerol (ditetradecanoyl, n-C14:0) [cytosol] => ADP [cytosol] + H+ [cytosol] + Phosphatidylglycerol (ditetradecanoyl, n-C14:0) [periplasm] + Phosphate [cytosol]. Phosphatidylglycerol transport via ABC system (n-C14:0, periplasm), encoded by k141_20_157 or k141_42_66.
- ATP [cytosol] + H2O [cytosol] + Phosphatidylglycerol (ditetradec-7-enoyl, n-C14:1) [cytosol] => ADP [cytosol] + H+ [cytosol] + Phosphatidylglycerol (ditetradec-7-enoyl, n-C14:1) [periplasm] + Phosphate [cytosol]. Phosphatidylglycerol transport via ABC system (n-C14:1, periplasm), encoded by k141_20_157 or k141_42_66.
- ATP [cytosol] + H2O [cytosol] + Phosphatidylglycerol (dihexadecanoyl, n-C16:0) [cytosol] => ADP [cytosol] + H+ [cytosol] + Phosphatidylglycerol (dihexadecanoyl, n-C16:0) [periplasm] + Phosphate [cytosol]. Phosphatidylglycerol transport via ABC system (n-C16:0, periplasm), encoded by k141_20_157 or k141_42_66.
- ATP [cytosol] + H2O [cytosol] + Phosphatidylglycerol (dihexadec-9-enoyl, n-C16:1) [cytosol] => ADP [cytosol] + H+ [cytosol] + Phosphatidylglycerol (dihexadec-9-enoyl, n-C16:1) [periplasm] + Phosphate [cytosol]. Phosphatidylglycerol transport via ABC system (n-C16:1, periplasm), encoded by k141_20_157 or k141_42_66.
- ATP [cytosol] + H2O [cytosol] + Phosphatidylglycerol (dioctadecanoyl, n-C18:0) [cytosol] => ADP [cytosol] + H+ [cytosol] + Phosphatidylglycerol (dioctadecanoyl, n-C18:0) [periplasm] + Phosphate [cytosol]. Phosphatidylglycerol transport via ABC system (n-C18:0, periplasm), encoded by k141_20_157 or k141_42_66.
- ATP [cytosol] + H2O [cytosol] + Phosphatidylglycerol (dioctadec-11-enoyl, n-C18:1) [cytosol] => ADP [cytosol] + H+ [cytosol] + Phosphatidylglycerol (dioctadec-11-enoyl, n-C18:1) [periplasm] + Phosphate [cytosol]. Phosphatidylglycerol transport via ABC system (n-C18:1, periplasm), encoded by k141_20_157 or k141_42_66.
- ATP [cytosol] + H2O [cytosol] + Phosphatidylglycerophosphate (didodecanoyl, n-C12:0) [cytosol] => ADP [cytosol] + H+ [cytosol] + Phosphatidylglycerophosphate (didodecanoyl, n-C12:0) [periplasm] + Phosphate [cytosol]. Phosphatidylglycerophosphate transport via ABC system (n-C12:0, periplasm), encoded by k141_20_157 or k141_42_66.
- ATP [cytosol] + H2O [cytosol] + Phosphatidylglycerophosphate (ditetradecanoyl, n-C14:0) [cytosol] => ADP [cytosol] + H+ [cytosol] + Phosphatidylglycerophosphate (ditetradecanoyl, n-C14:0) [periplasm] + Phosphate [cytosol]. Phosphatidylglycerophosphate transport via ABC system (n-C14:0, periplasm), encoded by k141_20_157 or k141_42_66.
- ATP [cytosol] + H2O [cytosol] + Phosphatidylglycerophosphate (ditetradec-7-enoyl, n-C14:1) [cytosol] => ADP [cytosol] + H+ [cytosol] + Phosphatidylglycerophosphate (ditetradec-7-enoyl, n-C14:1) [periplasm] + Phosphate [cytosol]. Phosphatidylglycerophosphate transport via ABC system (n-C14:1, periplasm), encoded by k141_20_157 or k141_42_66.
- ATP [cytosol] + H2O [cytosol] + Phosphatidylglycerophosphate (dihexadecanoyl, n-C16:0) [cytosol] => ADP [cytosol] + H+ [cytosol] + Phosphatidylglycerophosphate (dihexadecanoyl, n-C16:0) [periplasm] + Phosphate [cytosol]. Phosphatidylglycerophosphate transport via ABC system (n-C16:0, periplasm), encoded by k141_20_157 or k141_42_66.
- ATP [cytosol] + H2O [cytosol] + Phosphatidylglycerophosphate (dihexadec-9-enoyl, n-C16:1) [cytosol] => ADP [cytosol] + H+ [cytosol] + Phosphatidylglycerophosphate (dihexadec-9-enoyl, n-C16:1) [periplasm] + Phosphate [cytosol]. Phosphatidylglycerophosphate transport via ABC system (n-C16:1, periplasm), encoded by k141_20_157 or k141_42_66.
- ATP [cytosol] + H2O [cytosol] + Phosphatidylglycerophosphate (dioctadecanoyl, n-C18:0) [cytosol] => ADP [cytosol] + H+ [cytosol] + Phosphatidylglycerophosphate (dioctadecanoyl, n-C18:0) [periplasm] + Phosphate [cytosol]. Phosphatidylglycerophosphate transport via ABC system (n-C18:0, periplasm), encoded by k141_20_157 or k141_42_66.
- ATP [cytosol] + H2O [cytosol] + Phosphatidylglycerophosphate (dioctadec-11-enoyl, n-C18:1) [cytosol] => ADP [cytosol] + H+ [cytosol] + Phosphatidylglycerophosphate (dioctadec-11-enoyl, n-C18:1) [periplasm] + Phosphate [cytosol]. Phosphatidylglycerophosphate transport via ABC system (n-C18:1, periplasm), encoded by k141_20_157 or k141_42_66.
- H+ [periplasm] + L-Phenylalanine [periplasm] => H+ [cytosol] + L-Phenylalanine [cytosol]. L-phenylalanine reversible transport via proton symport (periplasm), encoded by k141_20_282 or k141_22_18 or k141_48_32.
- ATP [cytosol] + H2O [cytosol] + L-Proline [periplasm] => ADP [cytosol] + H+ [cytosol] + Phosphate [cytosol] + L-Proline [cytosol]. L-proline transport via ABC system (periplasm), encoded by k141_20_121 or k141_30_157 or (k141_19_94 and k141_46_16) or (k141_20_121 and k141_20_122) or (k141_30_156 and k141_30_157) or (k141_33_166 and k141_4_11).
- H+ [periplasm] + L-Proline [periplasm] => H+ [cytosol] + L-Proline [cytosol]. L-proline reversible transport via proton symport (periplasm), encoded by k141_20_242 or k141_22_18 or k141_48_32.
- ATP [cytosol] + H2O [cytosol] + Putrescine [periplasm] => ADP [cytosol] + H+ [cytosol] + Phosphate [cytosol] + Putrescine [cytosol]. Putrescine transport via ABC system (periplasm) (EC 3.6.3.31), encoded by k141_20_332 or (k141_20_332 and k141_20_335) or (k141_20_335 and k141_22_87) or (k141_20_332 and k141_20_334 and k141_20_335).
- H+ [periplasm] + Putrescine [periplasm] => H+ [cytosol] + Putrescine [cytosol]. Putrescine transport in via proton symport, encoded by k141_48_10.
- ATP [cytosol] + H2O [cytosol] + D-Ribose [periplasm] => ADP [cytosol] + H+ [cytosol] + Phosphate [cytosol] + D-Ribose [cytosol]. D-ribose transport via ABC system (periplasm) (EC 3.6.3.17), encoded by k141_22_136 or k141_22_137 or k141_33_94 or (k141_20_162 and k141_22_137) or (k141_20_236 and k141_22_136) or (k141_22_136 and k141_33_94) or (k141_22_137 and k141_27_76).
- ATP [cytosol] + H2O [cytosol] + Salmochelin-S4 [cytosol] => ADP [cytosol] + H+ [cytosol] + Phosphate [cytosol] + Salmochelin-S4 [periplasm]. Salmochelin S4 transport via ABC system periplasm, encoded by k141_0_6 or k141_20_157.
- ATP [cytosol] + H2O [cytosol] + Sulfite [periplasm] => ADP [cytosol] + H+ [cytosol] + Phosphate [cytosol] + Sulfite [cytosol]. Sulfite transport via ABC system (periplasm), encoded by k141_20_262.
- ATP [cytosol] + H2O [cytosol] + Spermidine [periplasm] => ADP [cytosol] + H+ [cytosol] + Phosphate [cytosol] + Spermidine [cytosol]. Spermidine transport via ABC system (periplasm) (EC 3.6.3.31), encoded by k141_20_332 or (k141_20_332 and k141_20_335) or (k141_20_332 and k141_20_334 and k141_20_335).
- Succinate [periplasm] <=> Succinate [cytosol]. Succinate transport via diffusion in (periplasm), encoded by k141_33_21.
- 2 H+ [periplasm] + Succinate [periplasm] => 2 H+ [cytosol] + Succinate [cytosol]. Succinate transport via proton symport (2 H) (periplasm), encoded by k141_20_69.
- Phosphoenolpyruvate [cytosol] + Sucrose [periplasm] => Pyruvate [cytosol] + Sucrose 6-phosphate [cytosol]. Sucrose transport via PEP:Pyr  (periplasm), encoded by k141_30_85 or (k141_33_145 and k141_33_146) or (k141_20_294 and k141_33_145 and k141_33_146).
- H+ [periplasm] + Thymidine [periplasm] => H+ [cytosol] + Thymidine [cytosol]. Thymidine transport in via proton symport (periplasm), encoded by k141_15_148.
- ATP [cytosol] + H2O [cytosol] + Thiamin [periplasm] => ADP [cytosol] + H+ [cytosol] + Phosphate [cytosol] + Thiamin [cytosol]. Thiamine transport via ABC system (periplasm), encoded by k141_17_118 or k141_17_42.
- ATP [cytosol] + H2O [cytosol] + L-Threonine [periplasm] => ADP [cytosol] + H+ [cytosol] + Phosphate [cytosol] + L-Threonine [cytosol]. L-threonine transport via ABC system (periplasm), encoded by k141_15_110 or k141_17_118 or k141_46_16.
- Phosphoenolpyruvate [cytosol] + Trehalose [periplasm] => Pyruvate [cytosol] + Alpha,alpha'-Trehalose 6-phosphate [cytosol]. Trehalose transport via PEP:Pyr PTS (periplasm) (EC 2.7.1.69), encoded by (k141_22_28 and k141_33_145) or (k141_33_145 and k141_33_146) or (k141_22_28 and k141_33_145 and k141_33_146).
- H+ [periplasm] + L-Tryptophan [periplasm] => H+ [cytosol] + L-Tryptophan [cytosol]. L-tryptophan reversible transport via proton symport (periplasm), encoded by k141_20_282 or k141_22_18 or k141_48_32.
- H+ [periplasm] + L-Tyrosine [periplasm] => H+ [cytosol] + L-Tyrosine [cytosol]. L-tyrosine reversible transport via proton symport (periplasm), encoded by k141_20_282 or k141_22_18 or k141_48_32.
- H+ [periplasm] + Urate [periplasm] => H+ [cytosol] + Urate [cytosol]. Uric acid transporter, encoded by k141_43_27.
- Urea [periplasm] <=> Urea [cytosol]. Urea transport via facilitate diffusion (periplasm), encoded by k141_25_84.
- H+ [periplasm] + Uridine [periplasm] => H+ [cytosol] + Uridine [cytosol]. Uridine transport in via proton symport (periplasm), encoded by k141_15_148.
- H+ [periplasm] + Xanthine [periplasm] => H+ [cytosol] + Xanthine [cytosol]. Xanthine transport in via proton symport (periplasm), encoded by k141_15_84 or k141_43_27.
- Xanthine [periplasm] <=> Xanthine [cytosol]. Xanthine reversible transport (periplasm), no gene assigned.
- 4-Hydroxybenzoate [cytosol] + H+ [periplasm] => 4-Hydroxybenzoate [periplasm] + H+ [cytosol]. 4-hydroxybenzoate transport out via antiporter, no gene assigned.
- 4-Hydroxybenzoate [periplasm] + H+ [periplasm] => 4-Hydroxybenzoate [cytosol] + H+ [cytosol]. UHBZ1t LPAREN pp RPAREN, encoded by k141_33_187.
- L-Alanine [periplasm] + ATP [cytosol] + H2O [cytosol] => ADP [cytosol] + L-Alanine [cytosol] + H+ [cytosol] + Phosphate [cytosol]. L-alanine transport via ABC system (periplasm), encoded by k141_17_118 or k141_46_16 or (k141_19_94 and k141_46_16).
- L-Alanine [cytosol] => L-Alanine [periplasm]. L-alanine export via facilited diffusion, no gene assigned.
- L-Alanine [periplasm] + H+ [periplasm] => L-Alanine [cytosol] + H+ [cytosol]. L-alanine transport in via proton symport (periplasm), encoded by k141_16_4 or k141_22_18 or k141_48_32.
- L-Arabinose [periplasm] + ATP [cytosol] + H2O [cytosol] => ADP [cytosol] + L-Arabinose [cytosol] + H+ [cytosol] + Phosphate [cytosol]. L-arabinose transport via ABC system (periplasm) (EC 3.6.3.17), encoded by k141_22_137.
- L-Arabinose [cytosol] + H+ [periplasm] => L-Arabinose [periplasm] + H+ [cytosol]. L-arabinose transport via proton antiport (periplasm), encoded by k141_48_24.
- Cadmium [cytosol] + H+ [periplasm] + Potassium [periplasm] => Cadmium [periplasm] + H+ [cytosol] + Potassium [cytosol]. Cadmium (Cd+2) transport out via proton antiport (periplasm), encoded by k141_25_95.
- Potassium [cytosol] + Ammonium [periplasm] => Potassium [periplasm] + Ammonium [cytosol]. Ammonium transport out via K+ antiport (periplasm), encoded by k141_20_285.
- Co2+ [cytosol] + H+ [periplasm] + Potassium [periplasm] => Co2+ [periplasm] + H+ [cytosol] + Potassium [cytosol]. Cobalt transport out via proton antiporter (periplasm), encoded by k141_25_95.
- Fe2+ [cytosol] + H+ [periplasm] + Potassium [periplasm] => Fe2+ [periplasm] + H+ [cytosol] + Potassium [cytosol]. Iron(II) transport out via antiport (periplasm), encoded by k141_25_95.
- Fe2+ [periplasm] + GTP [cytosol] + H2O [cytosol] => Fe2+ [cytosol] + GDP [cytosol] + H+ [cytosol] + Phosphate [cytosol]. Iron (II) transport via ABC system (GTP) (periplasm), encoded by k141_20_118.
- ATP [cytosol] + H2O [cytosol] + Potassium [periplasm] => ADP [cytosol] + H+ [periplasm] + Potassium [cytosol] + Phosphate [cytosol]. H+/K+ gastric/non-gastric P-ATPase and ABC ATPase (periplasm) (EC 3.6.3.10, 3.6.3.12), encoded by k141_0_156 and k141_0_157 and k141_0_158.
- H+ [periplasm] + Potassium [periplasm] + Nickel [cytosol] => H+ [cytosol] + Potassium [cytosol] + Nickel [periplasm]. Nickel transport out via antiport (periplasm), encoded by k141_25_95.
- H+ [periplasm] + Potassium [periplasm] + Zinc [cytosol] => H+ [cytosol] + Potassium [cytosol] + Zinc [periplasm]. Zinc transport out via antiport (periplasm), encoded by k141_25_95.
- ATP [cytosol] + Choline [periplasm] + H2O [cytosol] => ADP [cytosol] + Choline [cytosol] + H+ [cytosol] + Phosphate [cytosol]. Choline transport via ABC system (periplasm), encoded by k141_30_157 or (k141_20_121 and k141_20_122) or (k141_30_156 and k141_30_157).
- Choline [cytosol] + H+ [periplasm] => Choline [periplasm] + H+ [cytosol]. Choline transport via proton antiport (periplasm), encoded by k141_20_298.
- Citrate [cytosol] + H+ [periplasm] => Citrate [periplasm] + H+ [cytosol]. Citrate transport out via proton antiport (periplasm), no gene assigned.
- Citrate [periplasm] + 2 Sodium [periplasm] => Citrate [cytosol] + 2 Sodium [cytosol]. Citrate transport via sodium symport periplasm, encoded by k141_19_115.
- ATP [cytosol] + Chromate [periplasm] + H2O [cytosol] => ADP [cytosol] + Chromate [cytosol] + H+ [cytosol] + Phosphate [cytosol]. Chromate transport via ABC system (periplasm), encoded by k141_20_262.
- Chromate [cytosol] + H+ [periplasm] => Chromate [periplasm] + H+ [cytosol]. Chromate transport out via proton antiport (cytoplasm to periplasm), no gene assigned.
- ATP [cytosol] + L-Cysteine [cytosol] + H2O [cytosol] => ADP [cytosol] + L-Cysteine [periplasm] + H+ [cytosol] + Phosphate [cytosol]. L-cysteine export via ABC system (cytoplasm to periplasm) (EC 3.6.3.21), encoded by k141_0_6 or (k141_20_157 and k141_25_7) or (k141_20_39 and k141_25_6) or (k141_20_39 and k141_25_7).
- ATP [cytosol] + L-Cysteine [periplasm] + H2O [cytosol] => ADP [cytosol] + L-Cysteine [cytosol] + H+ [cytosol] + Phosphate [cytosol]. L-cysteine uptake via ABC system (periplasm) (EC 3.6.3.21), encoded by (k141_22_16 and k141_33_167 and k141_42_30) or (k141_33_166 and k141_33_167 and k141_42_30).
- Formate [periplasm] + H+ [periplasm] => Formate [cytosol] + H+ [cytosol]. Formate transport via proton symport (uptake only, periplasm), encoded by k141_20_248.
- Formate [cytosol] => Formate [periplasm]. Formate transport via diffusion (cytoplasm to periplasm), encoded by k141_20_248.
- ATP [cytosol] + Glycine betaine [periplasm] + H2O [cytosol] => ADP [cytosol] + Glycine betaine [cytosol] + H+ [cytosol] + Phosphate [cytosol]. Glycine betaine transport via ABC system (periplasm), encoded by k141_30_157 or (k141_20_121 and k141_20_122) or (k141_30_156 and k141_30_157).
- Glycine betaine [cytosol] + H+ [periplasm] => Glycine betaine [periplasm] + H+ [cytosol]. Glycine betaine transport via proton antiport (periplasm), encoded by k141_20_298.
- Glycine betaine [periplasm] + H+ [periplasm] => Glycine betaine [cytosol] + H+ [cytosol]. Glycine betaine transport via proton symport (periplasm), encoded by k141_20_242.
- Glycine [periplasm] + H+ [periplasm] => Glycine [cytosol] + H+ [cytosol]. Glycine transport in via proton symport (periplasm), encoded by k141_22_18 or k141_48_32.
- Glycine [cytosol] <=> Glycine [periplasm]. Glycine transport via facillitated diffusion, encoded by k141_25_84.
- ATP [cytosol] + Reduced glutathione [cytosol] + H2O [cytosol] => ADP [cytosol] + Reduced glutathione [periplasm] + H+ [cytosol] + Phosphate [cytosol]. Glutathione export via ABC system (cytoplasm to periplasm), encoded by k141_0_6 or k141_0_7 or (k141_20_157 and k141_25_7) or (k141_20_39 and k141_25_6) or (k141_20_39 and k141_25_7).
- ATP [cytosol] + Reduced glutathione [periplasm] + H2O [cytosol] => ADP [cytosol] + Reduced glutathione [cytosol] + H+ [cytosol] + Phosphate [cytosol]. Reduced glutathione via ABC system (periplasm), encoded by (k141_22_69 and k141_42_40) or (k141_42_38 and k141_42_39 and k141_42_40) or (k141_22_69 and k141_42_36 and k141_42_39 and k141_42_40) or (k141_22_69 and k141_42_36 and k141_42_39 and k141_42_41).
- ATP [cytosol] + H2O [cytosol] + L-Isoleucine [periplasm] => ADP [cytosol] + H+ [cytosol] + L-Isoleucine [cytosol] + Phosphate [cytosol]. L-isoleucine transport via ABC system (periplasm), encoded by k141_15_110 or k141_17_118 or k141_19_94 or k141_46_16 or (k141_33_166 and k141_4_11).
- H+ [periplasm] + L-Isoleucine [cytosol] => H+ [cytosol] + L-Isoleucine [periplasm]. L-isoleucine transport out via proton antiport (periplasm), encoded by k141_42_53.
- H+ [periplasm] + L-Isoleucine [periplasm] => H+ [cytosol] + L-Isoleucine [cytosol]. L-isoleucine reversible transport via proton symport (periplasm), encoded by k141_22_19.
- ATP [cytosol] + H2O [cytosol] + L-Leucine [periplasm] => ADP [cytosol] + H+ [cytosol] + L-Leucine [cytosol] + Phosphate [cytosol]. L-leucine transport via ABC system (periplasm), encoded by k141_15_110 or k141_17_118 or k141_19_94 or k141_46_16 or (k141_19_94 and k141_46_16) or (k141_33_166 and k141_4_11).
- H+ [periplasm] + L-Leucine [cytosol] => H+ [cytosol] + L-Leucine [periplasm]. L-leucine transport out via proton antiport (periplasm), encoded by k141_42_53.
- H+ [periplasm] + L-Leucine [periplasm] => H+ [cytosol] + L-Leucine [cytosol]. L-leucine reversible transport via proton symport (periplasm), encoded by k141_22_19.
- H+ [periplasm] + Melibiose [periplasm] => H+ [cytosol] + Melibiose [cytosol]. Melibiose transport in via symport (periplasm), encoded by k141_2_26 or k141_48_40.
- H+ [periplasm] + Melibiose [cytosol] => H+ [cytosol] + Melibiose [periplasm]. Melibiose transport in via antiport (periplasm), encoded by k141_48_24.
- ATP [cytosol] + H2O [cytosol] + L-Methionine [periplasm] => ADP [cytosol] + H+ [cytosol] + L-Methionine [cytosol] + Phosphate [cytosol]. L-methionine transport via ABC system (periplasm), encoded by (k141_15_156 and k141_20_203) or (k141_33_166 and k141_4_11) or (k141_15_156 and k141_20_203 and k141_20_205) or (k141_15_156 and k141_20_203 and k141_20_278) or (k141_20_203 and k141_20_277 and k141_20_278) or (k141_20_205 and k141_20_276 and k141_20_277).
- H+ [periplasm] + L-Methionine [cytosol] => H+ [cytosol] + L-Methionine [periplasm]. L-methionine tranport out via proton antiport (periplasm), encoded by k141_42_53.
- H+ [periplasm] + Uracil [periplasm] => H+ [cytosol] + Uracil [cytosol]. Uracil transport in via proton symport (periplasm), encoded by k141_15_84 or k141_43_27.
- Uracil [cytosol] => Uracil [periplasm]. Uracil export via facillitated diffusion (periplasm), no gene assigned.
- ATP [cytosol] + H2O [cytosol] + L-Valine [periplasm] => ADP [cytosol] + H+ [cytosol] + Phosphate [cytosol] + L-Valine [cytosol]. L-valine transport via ABC system (periplasm), encoded by k141_15_110 or k141_17_118 or k141_19_94 or k141_46_16 or (k141_33_166 and k141_4_11).
- H+ [periplasm] + L-Valine [cytosol] => H+ [cytosol] + L-Valine [periplasm]. L-valine transport out via proton antiport (periplasm), encoded by k141_42_53.
- H+ [periplasm] + L-Valine [periplasm] => H+ [cytosol] + L-Valine [cytosol]. L-valine reversible transport via proton symport (periplasm), encoded by k141_22_19.